Glycerophospholipid metabolism in Ramlibacter tataouinensis TTB310 (part 1 of 2)
Subsystem of EMBL GEMs Ramlibacter tataouinensis TTB310, a genome-scale metabolic model of Ramlibacter tataouinensis TTB310. It holds 196 reactions and 24 genes.
The model file names no subsystems; reactions are grouped by the subsystem or pathway that their identifiers have in BiGG, VMH, KEGG or MetaCyc, so a group may be only a fragment of its pathway.

reaction | equation | compartment | EC | gene rule | PMID
ACPPAT120: Acyl-(acyl carrier protein):phosphate acyltransferase (C12:0) | Dodecanoyl-ACP (n-C12:0ACP) + H+ + Phosphate -> Acyl carrier protein + Dodecanoly-phosphate (n-C12:0) | cytosol | - | WP_013902185.1 and WP_081466284.1 | -
APG3PAT120: Acyl-phosphate:glycerol-3-phosphate acyltransferase (C12:0) | Dodecanoly-phosphate (n-C12:0) + Glycerol 3-phosphate -> 1-dodecanoyl-sn-glycerol 3-phosphate + H+ + Phosphate | cytosol | - | WP_013900365.1 | -
AGPAT120: 1-tetradecanoyl-sn-glycerol 3-phosphate O-acyltransferase (n-C12:0) | 1-dodecanoyl-sn-glycerol 3-phosphate + Dodecanoyl-ACP (n-C12:0ACP) -> Acyl carrier protein + 1,2-didodecanoyl-sn-glycerol 3-phosphate | cytosol | 2.3.1.51 | WP_013899565.1 or WP_013899868.1 | -
DASYN120: CDP-diacylglycerol synthetase (n-C12:0) | CTP + H+ + 1,2-didodecanoyl-sn-glycerol 3-phosphate -> CDP-1,2-didodecanoylglycerol + Diphosphate | cytosol | 2.7.7.41 | WP_013901070.1 | -
PGSA120: Phosphatidylglycerol synthase (n-C12:0) | CDP-1,2-didodecanoylglycerol + Glycerol 3-phosphate -> CMP + H+ + Phosphatidylglycerophosphate (didodecanoyl, n-C12:0) | cytosol | 2.7.8.5 | WP_013901780.1 | -
PGPP120: Phosphatidylglycerol phosphate phosphatase (n-C14:0) | H2O + Phosphatidylglycerophosphate (didodecanoyl, n-C12:0) -> Phosphatidylglycerol (didodecanoyl, n-C12:0) + Phosphate | cytosol | 3.1.3.27 | WP_013902945.1 | -
PSSA120: Phosphatidylserine syntase (n-C12:0) | CDP-1,2-didodecanoylglycerol + L-Serine -> CMP + H+ + Phosphatidylserine (didodecanoyl, n-C12:0) | cytosol | 2.7.8.8 | WP_041675429.1 | -
PSD120: Phosphatidylserine decarboxylase (n-C12:0) | H+ + Phosphatidylserine (didodecanoyl, n-C12:0) -> CO2 + Phosphatidylethanolamine (didodecanoyl, n-C12:0) | cytosol | 4.1.1.65 | WP_013902807.1 | -
PAPA120: Phosphatidate phosphatase (n-C12:0) | H2O + 1,2-didodecanoyl-sn-glycerol 3-phosphate -> 1,2-Diacyl-sn-glycerol (didodecanoyl, n-C12:0) + Phosphate | cytosol | - | - | -
DAGK120: Diacylglycerol kinase (n-C12:0) | 1,2-Diacyl-sn-glycerol (didodecanoyl, n-C12:0) + ATP -> ADP + H+ + 1,2-didodecanoyl-sn-glycerol 3-phosphate | cytosol | - | WP_013901954.1 | -
ACPPAT140: Acyl-(acyl carrier protein):phosphate acyltransferase (C14:0) | H+ + Myristoyl-ACP (n-C14:0ACP) + Phosphate -> Acyl carrier protein + Tetradecanoyl-phosphate (n-C14:0) | cytosol | - | WP_013902185.1 and WP_081466284.1 | -
APG3PAT140: Acyl-phosphate:glycerol-3-phosphate acyltransferase (C14:0) | Glycerol 3-phosphate + Tetradecanoyl-phosphate (n-C14:0) -> 1-tetradecanoyl-sn-glycerol 3-phosphate + H+ + Phosphate | cytosol | - | WP_013900365.1 | -
AGPAT140: 1-tetradecanoyl-sn-glycerol 3-phosphate O-acyltransferase (n-C14:0) | 1-tetradecanoyl-sn-glycerol 3-phosphate + Myristoyl-ACP (n-C14:0ACP) -> Acyl carrier protein + 1,2-ditetradecanoyl-sn-glycerol 3-phosphate | cytosol | 2.3.1.51 | WP_013899565.1 or WP_013899868.1 | -
DASYN140: CDP-diacylglycerol synthetase (n-C14:0) | CTP + H+ + 1,2-ditetradecanoyl-sn-glycerol 3-phosphate -> CDP-1,2-ditetradecanoylglycerol + Diphosphate | cytosol | 2.7.7.41 | - | -
PGSA140: Phosphatidylglycerol synthase (n-C14:0) | CDP-1,2-ditetradecanoylglycerol + Glycerol 3-phosphate -> CMP + H+ + Phosphatidylglycerophosphate (ditetradecanoyl, n-C14:0) | cytosol | - | WP_013901780.1 | -
PGPP140: Phosphatidylglycerol phosphate phosphatase (n-C14:0) | H2O + Phosphatidylglycerophosphate (ditetradecanoyl, n-C14:0) -> Phosphatidylglycerol (ditetradecanoyl, n-C14:0) + Phosphate | cytosol | - | WP_013902945.1 | -
PSSA140: Phosphatidylserine syntase (n-C14:0) | CDP-1,2-ditetradecanoylglycerol + L-Serine -> CMP + H+ + Phosphatidylserine (ditetradecanoyl, n-C14:0) | cytosol | - | - | -
PSD140: Phosphatidylserine decarboxylase (n-C14:0) | H+ + Phosphatidylserine (ditetradecanoyl, n-C14:0) -> CO2 + Phosphatidylethanolamine (ditetradecanoyl, n-C14:0) | cytosol | - | WP_013902807.1 | -
PAPA140: Phosphatidate phosphatase (n-C14:0) | H2O + 1,2-ditetradecanoyl-sn-glycerol 3-phosphate -> 1,2-Diacyl-sn-glycerol (ditetradecanoyl, n-C14:0) + Phosphate | cytosol | - | - | -
DAGK140: Diacylglycerol kinase (n-C14:0) | 1,2-Diacyl-sn-glycerol (ditetradecanoyl, n-C14:0) + ATP -> ADP + H+ + 1,2-ditetradecanoyl-sn-glycerol 3-phosphate | cytosol | - | WP_013901954.1 | -
ACPPAT141: Acyl-(acyl carrier protein):phosphate acyltransferase (C14:1) | H+ + Phosphate + Cis-tetradec-7-enoyl-[acyl-carrier protein] (n-C14:1) -> Acyl carrier protein + Tetradecanoyl-phosphate (n-C14:1) | cytosol | - | WP_013902185.1 and WP_081466284.1 | -
APG3PAT141: Acyl-phosphate:glycerol-3-phosphate acyltransferase (C14:1) | Glycerol 3-phosphate + Tetradecanoyl-phosphate (n-C14:1) -> 1-tetradec-7-enoyl-sn-glycerol 3-phosphate + H+ + Phosphate | cytosol | - | WP_013900365.1 | -
AGPAT141: 1-tetradec-7-enoyl-sn-glycerol 3-phosphate O-acyltransferase (n-C14:1) | 1-tetradec-7-enoyl-sn-glycerol 3-phosphate + Cis-tetradec-7-enoyl-[acyl-carrier protein] (n-C14:1) -> Acyl carrier protein + 1,2-ditetradec-7-enoyl-sn-glycerol 3-phosphate | cytosol | 2.3.1.51 | WP_013899565.1 | -
DASYN141: CDP-diacylglycerol synthetase (n-C14:1) | CTP + H+ + 1,2-ditetradec-7-enoyl-sn-glycerol 3-phosphate -> CDP-1,2-ditetradec-7-enoylglycerol + Diphosphate | cytosol | 2.7.7.41 | - | -
PGSA141: Phosphatidylglycerol synthase (n-C14:1) | CDP-1,2-ditetradec-7-enoylglycerol + Glycerol 3-phosphate -> CMP + H+ + Phosphatidylglycerophosphate (ditetradec-7-enoyl, n-C14:1) | cytosol | - | WP_013901780.1 | -
PGPP141: Phosphatidylglycerol phosphate phosphatase (n-C14:1) | H2O + Phosphatidylglycerophosphate (ditetradec-7-enoyl, n-C14:1) -> Phosphatidylglycerol (ditetradec-7-enoyl, n-C14:1) + Phosphate | cytosol | - | WP_013902945.1 | -
PSSA141: Phosphatidylserine syntase (n-C14:1) | CDP-1,2-ditetradec-7-enoylglycerol + L-Serine -> CMP + H+ + Phosphatidylserine (ditetradec-7-enoyl, n-C14:1) | cytosol | - | - | -
PSD141: Phosphatidylserine decarboxylase (n-C14:1) | H+ + Phosphatidylserine (ditetradec-7-enoyl, n-C14:1) -> CO2 + Phosphatidylethanolamine (ditetradec-7-enoyl, n-C14:1) | cytosol | - | WP_013902807.1 | -
PAPA141: Phosphatidate phosphatase (n-C14:1) | H2O + 1,2-ditetradec-7-enoyl-sn-glycerol 3-phosphate -> 1,2-Diacyl-sn-glycerol (ditetradec-7-enoyl, n-C14:1) + Phosphate | cytosol | - | - | -
DAGK141: Diacylglycerol kinase (n-C14:1) | 1,2-Diacyl-sn-glycerol (ditetradec-7-enoyl, n-C14:1) + ATP -> ADP + H+ + 1,2-ditetradec-7-enoyl-sn-glycerol 3-phosphate | cytosol | - | WP_013901954.1 | -
ACPPAT160: Acyl-(acyl carrier protein):phosphate acyltransferase (C16:0) | H+ + Palmitoyl-ACP (n-C16:0ACP) + Phosphate -> Acyl carrier protein + Hexadecanoyl-phosphate (n-C16:0) | cytosol | - | WP_013902185.1 and WP_081466284.1 | -
APG3PAT160: Acyl-phosphate:glycerol-3-phosphate acyltransferase (C16:0) | Glycerol 3-phosphate + Hexadecanoyl-phosphate (n-C16:0) -> 1-hexadecanoyl-sn-glycerol 3-phosphate + H+ + Phosphate | cytosol | - | WP_013900365.1 | -
AGPAT160: 1-hexadecanoyl-sn-glycerol 3-phosphate O-acyltransferase (n-C16:0) | 1-hexadecanoyl-sn-glycerol 3-phosphate + Palmitoyl-ACP (n-C16:0ACP) -> Acyl carrier protein + 1,2-dihexadecanoyl-sn-glycerol 3-phosphate | cytosol | 2.3.1.51 | WP_013899565.1 or WP_013899868.1 | -
DASYN160: CDP-diacylglycerol synthetase (n-C16:0) | CTP + H+ + 1,2-dihexadecanoyl-sn-glycerol 3-phosphate -> CDP-1,2-dihexadecanoylglycerol + Diphosphate | cytosol | 2.7.7.41 | WP_013901070.1 | -
PGSA160: Phosphatidylglycerol synthase (n-C16:0) | CDP-1,2-dihexadecanoylglycerol + Glycerol 3-phosphate -> CMP + H+ + Phosphatidylglycerophosphate (dihexadecanoyl, n-C16:0) | cytosol | 2.7.8.5 | WP_013901780.1 | -
PGPP160: Phosphatidylglycerol phosphate phosphatase (n-C16:0) | H2O + Phosphatidylglycerophosphate (dihexadecanoyl, n-C16:0) -> Phosphatidylglycerol (dihexadecanoyl, n-C16:0) + Phosphate | cytosol | 3.1.3.27 | WP_013902945.1 | -
PSSA160: Phosphatidylserine syntase (n-C16:0) | CDP-1,2-dihexadecanoylglycerol + L-Serine -> CMP + H+ + Phosphatidylserine (dihexadecanoyl, n-C16:0) | cytosol | 2.7.8.8 | WP_041675429.1 | -
PSD160: Phosphatidylserine decarboxylase (n-C16:0) | H+ + Phosphatidylserine (dihexadecanoyl, n-C16:0) -> CO2 + Phosphatidylethanolamine (dihexadecanoyl, n-C16:0) | cytosol | 4.1.1.65 | WP_013902807.1 | -
PAPA160: Phosphatidate phosphatase (n-C16:0) | H2O + 1,2-dihexadecanoyl-sn-glycerol 3-phosphate -> 1,2-Diacyl-sn-glycerol (dihexadecanoyl, n-C16:0) + Phosphate | cytosol | 3.1.3.4 | - | -
DAGK160: Diacylglycerol kinase (n-C16:0) | 1,2-Diacyl-sn-glycerol (dihexadecanoyl, n-C16:0) + ATP -> ADP + H+ + 1,2-dihexadecanoyl-sn-glycerol 3-phosphate | cytosol | 2.7.1.107 | WP_013901954.1 | -
ACPPAT161: Acyl-(acyl carrier protein):phosphate acyltransferase (C16:1) | H+ + Cis-hexadec-9-enoyl-[acyl-carrier protein] (n-C16:1) + Phosphate -> Acyl carrier protein + Hexadecanoyl-phosphate (n-C16:1) | cytosol | - | WP_013902185.1 and WP_081466284.1 | -
APG3PAT161: Acyl-phosphate:glycerol-3-phosphate acyltransferase (C16:1) | Glycerol 3-phosphate + Hexadecanoyl-phosphate (n-C16:1) -> 1-hexadec-9-enoyl-sn-glycerol 3-phosphate + H+ + Phosphate | cytosol | - | WP_013900365.1 | -
AGPAT161: 1-hexadec-7-enoyl-sn-glycerol 3-phosphate O-acyltransferase (n-C16:1) | 1-hexadec-9-enoyl-sn-glycerol 3-phosphate + Cis-hexadec-9-enoyl-[acyl-carrier protein] (n-C16:1) -> Acyl carrier protein + 1,2-dihexadec-9-enoyl-sn-glycerol 3-phosphate | cytosol | 2.3.1.51 | WP_013899565.1 or WP_013899868.1 | -
DASYN161: CDP-diacylglycerol synthetase (n-C16:1) | CTP + H+ + 1,2-dihexadec-9-enoyl-sn-glycerol 3-phosphate -> CDP-1,2-dihexadec-9-enoylglycerol + Diphosphate | cytosol | 2.7.7.41 | WP_013901070.1 | -
PGSA161: Phosphatidylglycerol synthase (n-C16:1) | CDP-1,2-dihexadec-9-enoylglycerol + Glycerol 3-phosphate -> CMP + H+ + Phosphatidylglycerophosphate (dihexadec-9-enoyl, n-C16:1) | cytosol | 2.7.8.5 | WP_013901780.1 | -
PGPP161: Phosphatidylglycerol phosphate phosphatase (n-C16:1) | H2O + Phosphatidylglycerophosphate (dihexadec-9-enoyl, n-C16:1) -> Phosphatidylglycerol (dihexadec-9-enoyl, n-C16:1) + Phosphate | cytosol | 3.1.3.27 | WP_013902945.1 | -
PSSA161: Phosphatidylserine syntase (n-C16:1) | CDP-1,2-dihexadec-9-enoylglycerol + L-Serine -> CMP + H+ + Phosphatidylserine (dihexadec-9-enoyl, n-C16:1) | cytosol | 2.7.8.8 | WP_041675429.1 | -
PSD161: Phosphatidylserine decarboxylase (n-C16:1) | H+ + Phosphatidylserine (dihexadec-9-enoyl, n-C16:1) -> CO2 + Phosphatidylethanolamine (dihexadec-9enoyl, n-C16:1) | cytosol | 4.1.1.65 | WP_013902807.1 | -
PAPA161: Phosphatidate phosphatase (n-C16:1) | H2O + 1,2-dihexadec-9-enoyl-sn-glycerol 3-phosphate -> 1,2-Diacyl-sn-glycerol (dihexadec-9-enoyl, n-C16:1) + Phosphate | cytosol | - | - | -
DAGK161: Diacylglycerol kinase (n-C16:1) | 1,2-Diacyl-sn-glycerol (dihexadec-9-enoyl, n-C16:1) + ATP -> ADP + H+ + 1,2-dihexadec-9-enoyl-sn-glycerol 3-phosphate | cytosol | - | WP_013901954.1 | -
ACPPAT180: Acyl-(acyl carrier protein):phosphate acyltransferase (C18:0) | H+ + Octadecanoyl-ACP (n-C18:0ACP) + Phosphate -> Acyl carrier protein + Octadecanoyl-phosphate (n-C18:0) | cytosol | - | WP_013902185.1 and WP_081466284.1 | -
APG3PAT180: Acyl-phosphate:glycerol-3-phosphate acyltransferase (C18:0) | Glycerol 3-phosphate + Octadecanoyl-phosphate (n-C18:0) -> 1-octadecanoyl-sn-glycerol 3-phosphate + H+ + Phosphate | cytosol | - | WP_013900365.1 | -
AGPAT180: 1-octadecanoyl-sn-glycerol 3-phosphate O-acyltransferase (n-C18:0) | 1-octadecanoyl-sn-glycerol 3-phosphate + Octadecanoyl-ACP (n-C18:0ACP) -> Acyl carrier protein + 1,2-dioctadecanoyl-sn-glycerol 3-phosphate | cytosol | 2.3.1.51 | WP_013899565.1 or WP_013899868.1 | -
DASYN180: CDP-diacylglycerol synthetase (n-C18:0) | CTP + H+ + 1,2-dioctadecanoyl-sn-glycerol 3-phosphate -> CDP-1,2-dioctadecanoylglycerol + Diphosphate | cytosol | 2.7.7.41 | WP_013901070.1 | -
PGSA180: Phosphatidylglycerol synthase (n-C18:0) | CDP-1,2-dioctadecanoylglycerol + Glycerol 3-phosphate -> CMP + H+ + Phosphatidylglycerophosphate (dioctadecanoyl, n-C18:0) | cytosol | 2.7.8.5 | WP_013901780.1 | -
PGPP180: Phosphatidylglycerol phosphate phosphatase (n-C18:0) | H2O + Phosphatidylglycerophosphate (dioctadecanoyl, n-C18:0) -> Phosphatidylglycerol (dioctadecanoyl, n-C18:0) + Phosphate | cytosol | 3.1.3.27 | WP_013902945.1 | -
PSSA180: Phosphatidylserine syntase (n-C18:0) | CDP-1,2-dioctadecanoylglycerol + L-Serine -> CMP + H+ + Phosphatidylserine (dioctadecanoyl, n-C18:0) | cytosol | 2.7.8.8 | WP_041675429.1 | -
PSD180: Phosphatidylserine decarboxylase (n-C18:0) | H+ + Phosphatidylserine (dioctadecanoyl, n-C18:0) -> CO2 + Phosphatidylethanolamine (dioctadecanoyl, n-C18:0) | cytosol | 4.1.1.65 | WP_013902807.1 | -
PAPA180: Phosphatidate phosphatase (n-C18:0) | H2O + 1,2-dioctadecanoyl-sn-glycerol 3-phosphate -> 1,2-Diacyl-sn-glycerol (dioctadecanoyl, n-C18:0) + Phosphate | cytosol | - | - | -
DAGK180: Diacylglycerol kinase (n-C18:0) | 1,2-Diacyl-sn-glycerol (dioctadecanoyl, n-C18:0) + ATP -> ADP + H+ + 1,2-dioctadecanoyl-sn-glycerol 3-phosphate | cytosol | - | WP_013901954.1 | -
ACPPAT181: Acyl-(acyl carrier protein):phosphate acyltransferase (C18:1) | H+ + Cis-octadec-11-enoyl-[acyl-carrier protein] (n-C18:1) + Phosphate -> Acyl carrier protein + Octadecanoyl-phosphate (n-C18:1) | cytosol | - | WP_013902185.1 and WP_081466284.1 | -
APG3PAT181: Acyl-phosphate:glycerol-3-phosphate acyltransferase (C18:1) | Glycerol 3-phosphate + Octadecanoyl-phosphate (n-C18:1) -> 1-octadec-11-enoyl-sn-glycerol 3-phosphate + H+ + Phosphate | cytosol | - | WP_013900365.1 | -
AGPAT181: 1-octadec-7-enoyl-sn-glycerol 3-phosphate O-acyltransferase (n-C18:1) | 1-octadec-11-enoyl-sn-glycerol 3-phosphate + Cis-octadec-11-enoyl-[acyl-carrier protein] (n-C18:1) -> Acyl carrier protein + 1,2-dioctadec-11-enoyl-sn-glycerol 3-phosphate | cytosol | 2.3.1.51 | WP_013899565.1 or WP_013899868.1 | -
DASYN181: CDP-diacylglycerol synthetase (n-C18:1) | CTP + H+ + 1,2-dioctadec-11-enoyl-sn-glycerol 3-phosphate -> CDP-1,2-dioctadec-11-enoylglycerol + Diphosphate | cytosol | 2.7.7.41 | WP_013901070.1 | -
PGSA181: Phosphatidylglycerol synthase (n-C18:1) | CDP-1,2-dioctadec-11-enoylglycerol + Glycerol 3-phosphate -> CMP + H+ + Phosphatidylglycerophosphate (dioctadec-11-enoyl, n-C18:1) | cytosol | 2.7.8.5 | WP_013901780.1 | -
PGPP181: Phosphatidylglycerol phosphate phosphatase (n-C18:1) | H2O + Phosphatidylglycerophosphate (dioctadec-11-enoyl, n-C18:1) -> Phosphatidylglycerol (dioctadec-11-enoyl, n-C18:1) + Phosphate | cytosol | 3.1.3.27 | WP_013902945.1 | -
PSSA181: Phosphatidylserine syntase (n-C18:1) | CDP-1,2-dioctadec-11-enoylglycerol + L-Serine -> CMP + H+ + Phosphatidylserine (dioctadec-11-enoyl, n-C18:1) | cytosol | 2.7.8.8 | WP_041675429.1 | -
PSD181: Phosphatidylserine decarboxylase (n-C18:1) | H+ + Phosphatidylserine (dioctadec-11-enoyl, n-C18:1) -> CO2 + Phosphatidylethanolamine (dioctadec-11-enoyl, n-C18:1) | cytosol | 4.1.1.65 | WP_013902807.1 | -
PAPA181: Phosphatidate phosphatase (n-C18:1) | H2O + 1,2-dioctadec-11-enoyl-sn-glycerol 3-phosphate -> 1,2-Diacyl-sn-glycerol (dioctadec-11-enoyl, n-C18:1) + Phosphate | cytosol | - | - | -
DAGK181: Diacylglycerol kinase (n-C18:1) | 1,2-Diacyl-sn-glycerol (dioctadec-11-enoyl, n-C18:1) + ATP -> ADP + H+ + 1,2-dioctadec-11-enoyl-sn-glycerol 3-phosphate | cytosol | - | WP_013901954.1 | -
GPDDA1: Glycerophosphodiester phosphodiesterase (Glycerophosphocholine) | Sn-Glycero-3-phosphocholine + H2O -> Choline + Glycerol 3-phosphate + H+ | cytosol | 3.1.4.46 | WP_081466301.1 | -
G3PD1: Glycerol-3-phosphate dehydrogenase (NAD) | Glycerol 3-phosphate + NAD+ <-> Dihydroxyacetone phosphate + H+ + NADH | cytosol | 1.1.1.94 | WP_013901182.1 or WP_041675660.1 | -
G3PD2_1: Glycerol-3-phosphate dehydrogenase (NADP) | Dihydroxyacetone phosphate + H+ + NADPH -> Glycerol 3-phosphate + NADP+ | cytosol | 1.1.1.94 | WP_041675660.1 | -
GPDDA3: Glycerophosphodiester phosphodiesterase (Glycerophosphoserine) | Glycerophosphoserine + H2O -> Glycerol 3-phosphate + H+ + L-Serine | cytosol | 3.1.4.46 | WP_081466301.1 | -
GPDDA5: Glycerophosphodiester phosphodiesterase (Glycerophosphoinositol) | Sn-Glycero-3-phospho-1-inositol + H2O -> Glycerol 3-phosphate + H+ + Myo-Inositol | cytosol | 3.1.4.44 | WP_081466301.1 | -
LPLIPAL2A120: Lysophospholipase L2 (2-acylglycerophosphotidate, n-C12:0) | 2-dodecanoyl-sn-glycerol 3-phosphate + H2O -> Dodecanoate (n-C12:0) + Glycerol 3-phosphate + 2 H+ | cytosol | 3.1.1.5 | WP_013901935.1 | -
2AGPEAT120: 2-acyl-glycerophospho-ethanolamine acyltransferase (n-C12:0) | 2-Acyl-sn-glycero-3-phosphoethanolamine (n-C12:0) + ATP + Dodecanoate (n-C12:0) -> AMP + Phosphatidylethanolamine (didodecanoyl, n-C12:0) + Diphosphate | cytosol | - | WP_013902978.1 | -
2AGPGAT120: 2-acyl-glycerophospho-glycerol acyltransferase (n-C12:0) | 2-Acyl-sn-glycero-3-phosphoglycerol (n-C12:0) + ATP + Dodecanoate (n-C12:0) -> AMP + Phosphatidylglycerol (didodecanoyl, n-C12:0) + Diphosphate | cytosol | - | WP_013902978.1 | -
LPLIPAL2A140: Lysophospholipase L2 (2-acylglycerophosphotidate, n-C14:0) | 2-tetradecanoyl-sn-glycerol 3-phosphate + H2O -> Glycerol 3-phosphate + 2 H+ + Tetradecanoate (n-C14:0) | cytosol | 3.1.1.5 | WP_013901935.1 | -
2AGPEAT140: 2-acyl-glycerophospho-ethanolamine acyltransferase (n-C14:0) | 2-Acyl-sn-glycero-3-phosphoethanolamine (n-C14:0) + ATP + Tetradecanoate (n-C14:0) -> AMP + Phosphatidylethanolamine (ditetradecanoyl, n-C14:0) + Diphosphate | cytosol | - | WP_013902978.1 | -
2AGPGAT140: 2-acyl-glycerophospho-glycerol acyltransferase (n-C14:0) | 2-Acyl-sn-glycero-3-phosphoglycerol (n-C14:0) + ATP + Tetradecanoate (n-C14:0) -> AMP + Phosphatidylglycerol (ditetradecanoyl, n-C14:0) + Diphosphate | cytosol | - | WP_013902978.1 | -
LPLIPAL2A141: Lysophospholipase L2 (2-acylglycerophosphotidate, n-C14:1) | 2-tetradec-7-enoyl-sn-glycerol 3-phosphate + H2O -> Glycerol 3-phosphate + 2 H+ + Tetradecenoate (n-C14:1) | cytosol | 3.1.1.5 | WP_013901935.1 | -
2AGPEAT141: 2-acyl-glycerophospho-ethanolamine acyltransferase (n-C14:1) | 2-Acyl-sn-glycero-3-phosphoethanolamine (n-C14:1) + ATP + Tetradecenoate (n-C14:1) -> AMP + Phosphatidylethanolamine (ditetradec-7-enoyl, n-C14:1) + Diphosphate | cytosol | - | WP_013902978.1 | -
2AGPGAT141: 2-acyl-glycerophospho-glycerol acyltransferase (n-C14:1) | 2-Acyl-sn-glycero-3-phosphoglycerol (n-C14:1) + ATP + Tetradecenoate (n-C14:1) -> AMP + Phosphatidylglycerol (ditetradec-7-enoyl, n-C14:1) + Diphosphate | cytosol | - | WP_013902978.1 | -
LPLIPAL2A160: Lysophospholipase L2 (2-acylglycerophosphotidate, n-C16:0) | 2-hexadecanoyl-sn-glycerol 3-phosphate + H2O -> Glycerol 3-phosphate + 2 H+ + Hexadecanoate (n-C16:0) | cytosol | 3.1.1.5 | WP_013901935.1 | -
2AGPEAT160: 2-acyl-glycerophospho-ethanolamine acyltransferase (n-C16:0) | 2-Acyl-sn-glycero-3-phosphoethanolamine (n-C16:0) + ATP + Hexadecanoate (n-C16:0) -> AMP + Phosphatidylethanolamine (dihexadecanoyl, n-C16:0) + Diphosphate | cytosol | 2.3.1.40 | WP_013902978.1 | -
2AGPGAT160: 2-acyl-glycerophospho-glycerol acyltransferase (n-C16:0) | 2-Acyl-sn-glycero-3-phosphoglycerol (n-C16:0) + ATP + Hexadecanoate (n-C16:0) -> AMP + Phosphatidylglycerol (dihexadecanoyl, n-C16:0) + Diphosphate | cytosol | - | WP_013902978.1 | -
LPLIPAL2A161: Lysophospholipase L2 (2-acylglycerophosphotidate, n-C16:1) | 2-hexadec-9-enoyl-sn-glycerol 3-phosphate + H2O -> Glycerol 3-phosphate + 2 H+ + Hexadecenoate (n-C16:1) | cytosol | - | WP_013901935.1 | -
2AGPEAT161: 2-acyl-glycerophospho-ethanolamine acyltransferase (n-C16:1) | 2-Acyl-sn-glycero-3-phosphoethanolamine (n-C16:1) + ATP + Hexadecenoate (n-C16:1) -> AMP + Phosphatidylethanolamine (dihexadec-9enoyl, n-C16:1) + Diphosphate | cytosol | - | WP_013902978.1 | -
2AGPGAT161: 2-acyl-glycerophospho-glycerol acyltransferase (n-C16:1) | 2-Acyl-sn-glycero-3-phosphoglycerol (n-C16:1) + ATP + Hexadecenoate (n-C16:1) -> AMP + Phosphatidylglycerol (dihexadec-9-enoyl, n-C16:1) + Diphosphate | cytosol | - | WP_013902978.1 | -
LPLIPAL2A180: Lysophospholipase L2 (2-acylglycerophosphotidate, n-C18:0) | 2-octadecanoyl-sn-glycerol 3-phosphate + H2O -> Glycerol 3-phosphate + 2 H+ + Octadecanoate (n-C18:0) | cytosol | 3.1.1.5 | WP_013901935.1 | -
2AGPEAT180: 2-acyl-glycerophospho-ethanolamine acyltransferase (n-C18:0) | 2-Acyl-sn-glycero-3-phosphoethanolamine (n-C18:0) + ATP + Octadecanoate (n-C18:0) -> AMP + Phosphatidylethanolamine (dioctadecanoyl, n-C18:0) + Diphosphate | cytosol | 2.3.1.40 | WP_013902978.1 | -
2AGPGAT180: 2-acyl-glycerophospho-glycerol acyltransferase (n-C18:0) | 2-Acyl-sn-glycero-3-phosphoglycerol (n-C18:0) + ATP + Octadecanoate (n-C18:0) -> AMP + Phosphatidylglycerol (dioctadecanoyl, n-C18:0) + Diphosphate | cytosol | - | WP_013902978.1 | -
LPLIPAL2A181: Lysophospholipase L2 (2-acylglycerophosphotidate, n-C18:1) | 2-octadec-11-enoyl-sn-glycerol 3-phosphate + H2O -> Glycerol 3-phosphate + 2 H+ + Octadecenoate (n-C18:1) | cytosol | - | WP_013901935.1 | -
2AGPEAT181: 2-acyl-glycerophospho-ethanolamine acyltransferase (n-C18:1) | 2-Acyl-sn-glycero-3-phosphoethanolamine (n-C18:1) + ATP + Octadecenoate (n-C18:1) -> AMP + Phosphatidylethanolamine (dioctadec-11-enoyl, n-C18:1) + Diphosphate | cytosol | - | WP_013902978.1 | -
2AGPGAT181: 2-acyl-glycerophospho-glycerol acyltransferase (n-C18:1) | 2-Acyl-sn-glycero-3-phosphoglycerol (n-C18:1) + ATP + Octadecenoate (n-C18:1) -> AMP + Phosphatidylglycerol (dioctadec-11-enoyl, n-C18:1) + Diphosphate | cytosol | - | WP_013902978.1 | -
LPLIPAL2E120: Lysophospholipase L2 (2-acylglycerophosphoethanolamine, n-C12:0) | 2-Acyl-sn-glycero-3-phosphoethanolamine (n-C12:0) + H2O -> Dodecanoate (n-C12:0) + Sn-Glycero-3-phosphoethanolamine + H+ | cytosol | - | WP_013901935.1 | -
GPDDA2: Glycerophosphodiester phosphodiesterase (Glycerophosphoethanolamine) | Sn-Glycero-3-phosphoethanolamine + H2O -> Ethanolamine + Glycerol 3-phosphate + H+ | cytosol | 3.1.4.46 | WP_013900882.1 or WP_081466301.1 | -
LPLIPAL2E140: Lysophospholipase L2 (2-acylglycerophosphoethanolamine, n-C14:0) | 2-Acyl-sn-glycero-3-phosphoethanolamine (n-C14:0) + H2O -> Sn-Glycero-3-phosphoethanolamine + H+ + Tetradecanoate (n-C14:0) | cytosol | - | WP_013901935.1 | -
LPLIPAL2E141: Lysophospholipase L2 (2-acylglycerophosphoethanolamine, n-C14:1) | 2-Acyl-sn-glycero-3-phosphoethanolamine (n-C14:1) + H2O -> Sn-Glycero-3-phosphoethanolamine + H+ + Tetradecenoate (n-C14:1) | cytosol | - | WP_013901935.1 | -
LPLIPAL2E160: Lysophospholipase L2 (2-acylglycerophosphoethanolamine, n-C16:0) | 2-Acyl-sn-glycero-3-phosphoethanolamine (n-C16:0) + H2O -> Sn-Glycero-3-phosphoethanolamine + H+ + Hexadecanoate (n-C16:0) | cytosol | 3.1.1.5 | WP_013901935.1 or WP_013903137.1 | -
LPLIPAL2E161: Lysophospholipase L2 (2-acylglycerophosphoethanolamine, n-C16:1) | 2-Acyl-sn-glycero-3-phosphoethanolamine (n-C16:1) + H2O -> Sn-Glycero-3-phosphoethanolamine + H+ + Hexadecenoate (n-C16:1) | cytosol | - | WP_013901935.1 | -
LPLIPAL2E180: Lysophospholipase L2 (2-acylglycerophosphoethanolamine, n-C18:0) | 2-Acyl-sn-glycero-3-phosphoethanolamine (n-C18:0) + H2O -> Sn-Glycero-3-phosphoethanolamine + H+ + Octadecanoate (n-C18:0) | cytosol | 3.1.1.5 | WP_013901935.1 or WP_013903137.1 | -